A KEGG organism pathway
Organism: Streptococcus sp. KHUD_015
Projected from a reference pathway through KEGG orthologs, so not all of it need apply to this organism.
Only part of this genome's gene assignments is listed here.

[Reactions]
  5-Amino-6-(5'-phospho-D-ribitylamino)uracil => 5-Amino-6-(1-D-ribitylamino)uracil. 5-Amino-6-(5'-phospho-D-ribitylamino)uracil + H2O <=> 5-Amino-6-(1-D-ribitylamino)uracil + Orthophosphate (R07280, EC 3.1.3.104). Catalysed by 5-amino-6-(5-phospho-D-ribitylamino)uracil phosphatase: ACORHU_08985.

Name of this pathway: Riboflavin metabolism - Streptococcus sp. KHUD_015
KEGG pathway stku00740
Class: Metabolism > Metabolism of cofactors and vitamins
